One subsystem of Model Exported from COBRA Toolbox (emilpaulitz/PCM), a genome-scale metabolic model of an organism or community that the file does not name: 43 reactions and 20 genes.

- Adenosine 5-triphosphate + Aspartate + 42.631 prot_G00709 → Adenosine 5-diphosphate + Aspartyl-4-phosphate in the chloroplast. ATP:L-aspartate 4-phosphotransferase (EC 2.7.2.4), encoded by ATCol_0_3G11030. Rhea 23776, 23777; KEGG R00480; MetaNetX MNXR96085.
- Nicotinamide adenine dinucleotide phosphate - reduced + H+, proton + Aspartyl-4-phosphate + 0.448643 prot_standard → Nicotinamide adenine dinucleotide phosphate + Orthophosphate + Aspartate 4-semialdehyde in the chloroplast. L-Aspartate-4-semialdehyde:NADP+ oxidoreductase (phosphorylating) (reversible) (EC 1.2.1.11), no gene assigned. Rhea 24284, 24285; KEGG R02291; MetaNetX MNXR96039.
- Nicotinamide adenine dinucleotide - reduced + H+, proton + Aspartate 4-semialdehyde + 0.157261 prot_G01123 → Homoserine + Nicotinamide adenine dinucleotide in the chloroplast. L-Homoserine:NAD+ oxidoreductase (reversible) (EC 1.1.1.3), encoded by ATCol_0_4G31180. Rhea 15757, 15758; KEGG R01773; MetaNetX MNXR100735.
- Adenosine 5-triphosphate + Homoserine + 0.216762 prot_G00602 → Adenosine 5-diphosphate + H+, proton + O-Phosphohomoserine in the chloroplast. H-Ser kinase (EC 2.7.1.39), encoded by ATCol_0_2G23370. Rhea 13985, 13986; KEGG R01771; MetaNetX MNXR100737.
- Pyruvate + H+, proton + Serine + 0.448643 prot_standard → L-Alanine + Hydroxypyruvate in the chloroplast. L-serine:pyruvate aminotransferase (EC 2.6.1.51), no gene assigned. Rhea 22852, 22853; KEGG R00585; MetaNetX MNXR104504. Evidence and GPR from Uniprot or BRENDA
- L-Alanine + Hydroxypyruvate + 0.448643 prot_standard → Pyruvate + H+, proton + Serine in the chloroplast. L-serine:pyruvate aminotransferase (reversible) (EC 2.6.1.51), no gene assigned. Rhea 22852, 22853; KEGG R00585; MetaNetX MNXR104504. Evidence and GPR from Uniprot or BRENDA
- Nicotinamide adenine dinucleotide - reduced + H+, proton + 3-Phosphohydroxypyruvate + 0.00622726 prot_G00289 → 3-Phosphoglycerate + Nicotinamide adenine dinucleotide in the chloroplast. 3-Phospho-D-glycerate:NAD+ 2-oxidoreductase (reversible) (EC 1.1.1.95), encoded by ATCol_0_1G25950. Rhea 12641, 12642; KEGG R01513; MetaNetX MNXR102527.
- 3-Phosphoglycerate + Nicotinamide adenine dinucleotide + 0.103971 prot_G00289 → Nicotinamide adenine dinucleotide - reduced + H+, proton + 3-Phosphohydroxypyruvate in the chloroplast. 3-Phospho-D-glycerate:NAD+ 2-oxidoreductase (EC 1.1.1.95), encoded by ATCol_0_1G25950. Rhea 12641, 12642; KEGG R01513; MetaNetX MNXR102527.
- Nicotinamide adenine dinucleotide - reduced + H+, proton + 3-Phosphohydroxypyruvate + 0.00581177 prot_G00767 → 3-Phosphoglycerate + Nicotinamide adenine dinucleotide in the chloroplast. 3-Phospho-D-glycerate:NAD+ 2-oxidoreductase (reversible) (EC 1.1.1.95), encoded by ATCol_0_3G27950. Rhea 12641, 12642; KEGG R01513; MetaNetX MNXR102527.
- 3-Phosphoglycerate + Nicotinamide adenine dinucleotide + 0.0970338 prot_G00767 → Nicotinamide adenine dinucleotide - reduced + H+, proton + 3-Phosphohydroxypyruvate in the chloroplast. 3-Phospho-D-glycerate:NAD+ 2-oxidoreductase (EC 1.1.1.95), encoded by ATCol_0_3G27950. Rhea 12641, 12642; KEGG R01513; MetaNetX MNXR102527.
- Nicotinamide adenine dinucleotide - reduced + H+, proton + 3-Phosphohydroxypyruvate + 0.00591697 prot_G01142 → 3-Phosphoglycerate + Nicotinamide adenine dinucleotide in the chloroplast. 3-Phospho-D-glycerate:NAD+ 2-oxidoreductase (reversible) (EC 1.1.1.95), encoded by ATCol_0_4G45240. Rhea 12641, 12642; KEGG R01513; MetaNetX MNXR102527.
- 3-Phosphoglycerate + Nicotinamide adenine dinucleotide + 0.0987901 prot_G01142 → Nicotinamide adenine dinucleotide - reduced + H+, proton + 3-Phosphohydroxypyruvate in the chloroplast. 3-Phospho-D-glycerate:NAD+ 2-oxidoreductase (EC 1.1.1.95), encoded by ATCol_0_4G45240. Rhea 12641, 12642; KEGG R01513; MetaNetX MNXR102527.
- Nicotinamide adenine dinucleotide phosphate - reduced + H+, proton + Aspartate 4-semialdehyde + 0.157261 prot_G01123 → Nicotinamide adenine dinucleotide phosphate + Homoserine in the chloroplast. L-homoserine:NADP+ oxidoreductase (reversible) (EC 1.1.1.3), encoded by ATCol_0_4G31180. Rhea 15761, 15762; KEGG R01775; MetaNetX MNXR100734.
- Homoserine + Nicotinamide adenine dinucleotide + 0.157261 prot_G01123 → Nicotinamide adenine dinucleotide - reduced + H+, proton + Aspartate 4-semialdehyde in the chloroplast. L-Homoserine:NAD+ oxidoreductase (EC 1.1.1.3), encoded by ATCol_0_4G31180. Rhea 15757, 15758; KEGG R01773; MetaNetX MNXR100735.
- Nicotinamide adenine dinucleotide - reduced + 2 H+, proton + Betaine + 3.55765 prot_Q9S795 → H2O, water + Betaine aldehyde + Nicotinamide adenine dinucleotide in the chloroplast. p-cumic alcohol:NAD+ oxidoreductase (reversible) (EC 1.2.1.8), encoded by At1g74920. Rhea 15305, 15306; KEGG R02565; MetaNetX MNXR96237. Imported from aragem model, gpr from Uniprot
- H2O, water + Cystathionine + 0.448643 prot_standard → Homocysteine + Serine in the chloroplast. L-serine hydro-lyase (adding homocysteine; L-cystathionine-forming) (reversible) (EC 4.2.1.22), no gene assigned. Rhea 10112, 10113; KEGG R01290; MetaNetX MNXR97019. Evidence and GPR from Uniprot or BRENDA
- Homocysteine + Serine + 0.448643 prot_standard → H2O, water + Cystathionine in the chloroplast. L-serine hydro-lyase (adding homocysteine; L-cystathionine-forming) (EC 4.2.1.22), no gene assigned. Rhea 10112, 10113; KEGG R01290; MetaNetX MNXR97019. Evidence and GPR from Uniprot or BRENDA
- H2O, water + O-Phosphohomoserine + 3.77722 prot_G00353 → Orthophosphate + L-Threonine in the chloroplast. O-phospho-L-homoserine phosphate-lyase (adding water;L-threonine-forming) (EC 4.2.3.1), encoded by ATCol_0_1G63760. Rhea 10840, 10841; KEGG R01466; MetaNetX MNXR104846.
- L-Threonine + 0.448643 prot_standard → Glycine + Acetaldehyde in the chloroplast. L-threonine acetaldehyde-lyase (glycine-forming) (EC 4.1.2.48, 4.1.2.5), no gene assigned. Rhea 19625, 19626; KEGG R00751; MetaNetX MNXR104833. Evidence and GPR from Uniprot or BRENDA
- Glycine + Acetaldehyde + 0.448643 prot_standard → L-Threonine in the chloroplast. L-threonine acetaldehyde-lyase (glycine-forming) (reversible) (EC 4.1.2.48, 4.1.2.5), no gene assigned. Rhea 19625, 19626; KEGG R00751; MetaNetX MNXR104833. Evidence and GPR from Uniprot or BRENDA
- L-Threonine + 0.00838433 prot_G00722 → 2-Oxobutanoate + Ammonia in the chloroplast. L-threonine ammonia-lyase (2-oxobutanoate-forming) (EC 4.3.1.19), encoded by ATCol_0_3G18410. Rhea 22108, 22109; KEGG R00996; MetaNetX MNXR104714.
- H2O, water + O-Phosphohomoserine + 3.83048 prot_G01059 → Orthophosphate + L-Threonine in the chloroplast. O-phospho-L-homoserine phosphate-lyase (adding water;L-threonine-forming) (EC 4.2.3.1), encoded by ATCol_0_4G41060. Rhea 10840, 10841; KEGG R01466; MetaNetX MNXR104846.
- H2O, water + Betaine aldehyde + Nicotinamide adenine dinucleotide + 4.5 prot_Q9S795 → Nicotinamide adenine dinucleotide - reduced + 2 H+, proton + Betaine in the chloroplast. p-cumic alcohol:NAD+ oxidoreductase (EC 1.2.1.8), encoded by At1g74920. Rhea 15305, 15306; KEGG R02565; MetaNetX MNXR96237. Imported from aragem model, gpr from Uniprot
- O2, oxygen + 2 H+, proton + Choline + 2 Reduced ferredoxin + 10158.4 prot_Q9SZR0 → 2 H2O, water + 2 Oxidized ferredoxin + Betaine aldehyde in the chloroplast. choline,reduced-ferredoxin:oxygen oxidoreductase (EC 1.14.15.7), encoded by At4g29890. KEGG R07409; MetaNetX MNXR111055. Imported from aragem model, gpr from Uniprot
- H2O, water + Nicotinamide adenine dinucleotide phosphate + Betaine aldehyde + 4.5 prot_Q9S795 → Nicotinamide adenine dinucleotide phosphate - reduced + 2 H+, proton + Betaine in the chloroplast. p-cumic alcohol:NADP+ oxidoreductase (EC 1.2.1.8), encoded by At1g74920. Rhea 30067, 30068; KEGG R02566; MetaNetX MNXR96238. Imported from aragem model, gpr from Uniprot
- Serine + 0.00838433 prot_G00722 → Pyruvate + Ammonia in the chloroplast. L-serine ammonia-lyase (EC 4.3.1.19, 4.3.1.17), encoded by ATCol_0_3G18410. Rhea 19169, 19170; KEGG R00220; MetaNetX MNXR146410.
- Indoleglycerol phosphate + Serine + 127.583 prot_G00770 + 399.917 prot_G01094 → H2O, water + L-Tryptophan + 2 H+, proton + Glyceraldehyde 3-phosphate in the chloroplast. L-serine hydro-lyase [adding 1-C-(indol-3-yl)glycerol 3-phosphate; L-tryptophan and glyceraldehyde-3-phosphate-forming] (EC 4.2.1.20), encoded by ATCol_0_3G48600 and ATCol_0_4G38420. Rhea 10532, 10533; KEGG R02722; MetaNetX MNXR146414.
- Indoleglycerol phosphate + Serine + 127.583 prot_G00770 + 196.417 prot_G01439 → H2O, water + L-Tryptophan + 2 H+, proton + Glyceraldehyde 3-phosphate in the chloroplast. L-serine hydro-lyase [adding 1-C-(indol-3-yl)glycerol 3-phosphate; L-tryptophan and glyceraldehyde-3-phosphate-forming] (EC 4.2.1.20), encoded by ATCol_0_3G48600 and ATCol_0_5G52320. Rhea 10532, 10533; KEGG R02722; MetaNetX MNXR146414.
- Nicotinamide adenine dinucleotide phosphate + Orthophosphate + Aspartate 4-semialdehyde + 0.448643 prot_standard → Nicotinamide adenine dinucleotide phosphate - reduced + H+, proton + Aspartyl-4-phosphate in the chloroplast. L-Aspartate-4-semialdehyde:NADP+ oxidoreductase (phosphorylating) (EC 1.2.1.11), no gene assigned. Rhea 24284, 24285; KEGG R02291; MetaNetX MNXR96039.
- Nicotinamide adenine dinucleotide phosphate + Homoserine + 0.157261 prot_G01123 → Nicotinamide adenine dinucleotide phosphate - reduced + H+, proton + Aspartate 4-semialdehyde in the chloroplast. L-homoserine:NADP+ oxidoreductase (EC 1.1.1.3), encoded by ATCol_0_4G31180. Rhea 15761, 15762; KEGG R01775; MetaNetX MNXR100734.
- Glutamate + 3-Phosphohydroxypyruvate + 0.747128 prot_G00543 → alpha-Ketoglutarate, 2-Oxoglutarate + O-Phosphoserine in the chloroplast. 3-Phosphoserine:2-oxoglutarate aminotransferase (reversible) (EC 2.6.1.52), encoded by ATCol_0_2G23690. Rhea 14329, 14330; KEGG R04173; MetaNetX MNXR162393.
- alpha-Ketoglutarate, 2-Oxoglutarate + O-Phosphoserine + 0.747128 prot_G00543 → Glutamate + 3-Phosphohydroxypyruvate in the chloroplast. 3-Phosphoserine:2-oxoglutarate aminotransferase (EC 2.6.1.52), encoded by ATCol_0_2G23690. Rhea 14329, 14330; KEGG R04173; MetaNetX MNXR162393.
- Glutamate + 3-Phosphohydroxypyruvate + 0.758258 prot_G01077 → alpha-Ketoglutarate, 2-Oxoglutarate + O-Phosphoserine in the chloroplast. 3-Phosphoserine:2-oxoglutarate aminotransferase (reversible) (EC 2.6.1.52), encoded by ATCol_0_4G46620. Rhea 14329, 14330; KEGG R04173; MetaNetX MNXR162393.
- alpha-Ketoglutarate, 2-Oxoglutarate + O-Phosphoserine + 0.758258 prot_G01077 → Glutamate + 3-Phosphohydroxypyruvate in the chloroplast. 3-Phosphoserine:2-oxoglutarate aminotransferase (EC 2.6.1.52), encoded by ATCol_0_4G46620. Rhea 14329, 14330; KEGG R04173; MetaNetX MNXR162393.
- 3-Phosphoglycerate + 0.0163805 prot_G00091 → 2-Phosphoglycerate in the chloroplast. D-phosphoglycerate 2,3-phosphomutase (reversible) (EC 5.4.2.11, 5.4.2.12), encoded by ATCol_0_1G29980. Rhea 15901, 15902; KEGG R01518; MetaNetX MNXR102547.
- 2-Phosphoglycerate + 0.00271302 prot_G00091 → 3-Phosphoglycerate in the chloroplast. D-phosphoglycerate 2,3-phosphomutase (EC 5.4.2.11, 5.4.2.12), encoded by ATCol_0_1G29980. Rhea 15901, 15902; KEGG R01518; MetaNetX MNXR102547.
- 3-Phosphoglycerate + 0.016358 prot_G00336 → 2-Phosphoglycerate in the chloroplast. D-phosphoglycerate 2,3-phosphomutase (reversible) (EC 5.4.2.11, 5.4.2.12), encoded by ATCol_0_1G68600. Rhea 15901, 15902; KEGG R01518; MetaNetX MNXR102547.
- 2-Phosphoglycerate + 0.00270929 prot_G00336 → 3-Phosphoglycerate in the chloroplast. D-phosphoglycerate 2,3-phosphomutase (EC 5.4.2.11, 5.4.2.12), encoded by ATCol_0_1G68600. Rhea 15901, 15902; KEGG R01518; MetaNetX MNXR102547.
- Nicotinamide adenine dinucleotide - reduced + Hydroxypyruvate + 0.448643 prot_standard → Glycerate + Nicotinamide adenine dinucleotide in the chloroplast. D-glycerate:NAD+ 2-oxidoreductase (EC 1.1.1.26, 1.1.1.29, 1.1.1.81), no gene assigned. Rhea 17905, 17906; KEGG R01388; MetaNetX MNXR100325. Imported from aragem model, gpr from Uniprot
- Nicotinamide adenine dinucleotide phosphate - reduced + Hydroxypyruvate + 0.161457 prot_F4I907 → Nicotinamide adenine dinucleotide phosphate + Glycerate in the chloroplast. D-glycerate:NADP+ 2-oxidoreductase (EC 1.1.1.79, 1.1.1.81), encoded by At1g17650. Rhea 18657, 18658; KEGG R01392; MetaNetX MNXR100336. Imported from aragem model, gpr from Uniprot
- Adenosine 5-triphosphate + Aspartate + 69.8065 prot_G01123 → Adenosine 5-diphosphate + Aspartyl-4-phosphate in the chloroplast. ATP:L-aspartate 4-phosphotransferase (EC 2.7.2.4), encoded by ATCol_0_4G31180. Rhea 23776, 23777; KEGG R00480; MetaNetX MNXR96085.
- Adenosine 5-triphosphate + Aspartate + 43.3834 prot_G01184 → Adenosine 5-diphosphate + Aspartyl-4-phosphate in the chloroplast. ATP:L-aspartate 4-phosphotransferase (EC 2.7.2.4), encoded by ATCol_0_5G20620. Rhea 23776, 23777; KEGG R00480; MetaNetX MNXR96085.
- Choline + Nicotinamide adenine dinucleotide + 0.448643 prot_standard → Nicotinamide adenine dinucleotide - reduced + H+, proton + Betaine aldehyde in the chloroplast. choline dehydrogenase (EC 1.1.1.1), no gene assigned. Rhea 33051, 33052; KEGG R08557; MetaNetX MNXR96697. Imported from aragem model, gpr from Uniprot

Subsystem: Glycine, serine and threonine metabolism